# Secondary Metabolites: Leucine Biosynthesis (SMP0464955)

Organism: Escherichia coli O103:H2 str. 12009
Category: Metabolite Pathway / Metabolic
Propagated by homology from SMP0000996

## Description
Leucine biosynthesis involves a five-step conversion process starting with a 3-methyl-2-oxovaleric acid interacting with acetyl-CoA and a water molecule through a 2-isopropylmalate synthase resulting in Coenzyme A, hydrogen Ion and 2-isopropylmalic acid. The latter compound reacts with isopropylmalate isomerase which dehydrates the compound resulting in a Isopropylmaleate. This compound reacts with water through a isopropylmalate isomerase resulting in 3-isopropylmalate. This compound interacts with a NAD-driven D-malate / 3-isopropylmalate dehydrogenase results in 2-isopropyl-3-oxosuccinate. This compound interacts spontaneously with hydrogen resulting in the release of carbon dioxide and ketoleucine. Ketoleucine interacts in a reversible reaction with L-glutamic acid through a branched-chain amino-acid aminotransferase resulting in Oxoglutaric acid and L-leucine. 2-isopropylmalate synthase and terminal transaminase TyrB can both be suppressed by leucine. 2-keto-isovalerate and tyrosine can both inhibit the TyrB, which lead to absence of IlvE activity. Without IlvE activity, 2-ketoisocaproate could not convert to leucine since branched-chain amino-acid aminotransferase (IlvE) is the only enzyme to facilitate the reaction.

## References
PMID 1630901, PMID 9278503, PMID 16738553, PMID 2124684, PMID 9003442, PMID 8875643, PMID 9086278, PMID 9097040, PMID 3897211, PMID 392469, PMID 3550695, PMID 3521591, PMID 3907634, PMID 3308851